525283.9 (emmamglass/Bacterial_Pathogens_GENRE_Database): Porphyrin and chlorophyll metabolism
Organism: Fusobacterium nucleatum subsp. nucleatum ATCC 23726
46 reactions and 48 genes.
The model file names no subsystems; reactions are grouped by the subsystem or pathway that their identifiers have in BiGG, VMH, KEGG or MetaCyc, so a group may be only a fragment of its pathway.
Gene identifiers with a prefix, such as fnu:FN0951, appear to be sequence matches in KEGG and can belong to other species.

reaction | equation | compartment | EC | gene rule | PMID
S-Adenosyl-L-methionine:precorrin-3B C17-methyltransferase | Precorrin 3B + S-Adenosyl-L-methionine <-> Precorrin 4 + S-Adenosyl-homocysteine + 2 H+ | cytosol | 2.1.1.131 | fnu:FN0951 | -
S-adenosyl-L-methionine:precorrin-4 C11 methyltransferase | S-Adenosyl-L-methionine + Precorrin 4 <-> Precorrin 5 + S-Adenosyl-homocysteine + H+ | cytosol | 2.1.1.133 | fne:FSDG_00506 or mif:Metin_1179 | -
Precorrin-4 C11-Methyltransferase | Cobalt-precorrin 4 + S-Adenosyl-L-methionine <-> Cobalt-precorrin 5 + S-Adenosyl-homocysteine | cytosol | 2.1.1.133 | fne:FSDG_00506 or mif:Metin_1179 | -
precorrin-3B C17-methyltransferase | Cobalt-precorrin 3 + S-Adenosyl-L-methionine <-> Cobalt-precorrin 4 + S-Adenosyl-homocysteine + H+ | cytosol | 2.1.1.131 | fnu:FN0951 | -
S-Adenosyl-L-Methionine:Precorrin-7 C15-Methyltransferase (C-12-Decarboxylating) | Cobalt-precorrin 7 + S-Adenosyl-L-methionine <-> CO2 + S-Adenosyl-homocysteine + Cobalt-precorrin 8 | cytosol | 2.1.1.196 | fnu:FN0966 | -
S-Adenosyl-L-Methionine:Cobalt-Precorrin-5B (C1)-Methyltransferase | Cobalt-precorrin 5B + S-Adenosyl-L-methionine <-> Cobalt-precorrin 6 + S-Adenosyl-homocysteine + H+ | cytosol | 2.1.1.195 | fpa:FPR_29210 or fpr:FP2_02770 or pth:PTH_0951 or fnu:FN0967 | -
Uroporphyrinogen Methyltransferase | 2 S-Adenosyl-L-methionine + UroporphyrinogenIII <-> 2 S-Adenosyl-homocysteine + H+ + Precorrin 2 | cytosol | 2.1.1.107 | fnu:FN0644 | -
S-Adenosyl-L-methionine:precorrin-4 C20-methyltransferase | S-Adenosyl-L-methionine + Precorrin 2 <-> Precorrin 3A + S-Adenosyl-homocysteine + H+ | cytosol | 2.1.1.130 | fnt:HMPREF0405_00807 | -
S-adenosyl-L-methionine:cobalt-factor-II C20-methyltransferase | S-Adenosyl-L-methionine + Cobalt-precorrin 2 <-> Cobalt-factor III + S-Adenosyl-homocysteine + H+ | cytosol | 2.1.1.151 | fnt:HMPREF0405_00807 | -
rxn07588 | S-Adenosyl-L-methionine + Cobalt-precorrin 6B <-> Cobalt-precorrin 7 + S-Adenosyl-homocysteine + H+ | cytosol | 2.1.1.-, 2.1.1.132 | fnu:FN0964 | -
S-Adenosyl-L-methionine:uroporphyrin-III C-methyltransferase | Precorrin 2 + NAD <-> NADH + 2 H+ + Sirohydrochlorin | cytosol | 1.3.1.76 | fnu:FN0539 | -
Anaerobic Cobalt Chelatase | Co2+ + Sirohydrochlorin <-> Cobalt-precorrin 2 + 2 H+ | cytosol | 4.99.1.3 | vbc:C5Q97_14600 or kal:KALB_1452 or fnu:FN1263 | -
Sirohydrochlorin Ferrochelatase | Fe2+ + Sirohydrochlorin <-> Siroheme + 2 H+ | cytosol | 4.99.1.4 | fnu:FN0539 | -
precorrin-6A reductase | NADPH + 2 H+ + Cobalt-precorrin 6 <-> Cobalt-precorrin 6B + NADP | cytosol | 1.3.1.54 | fnu:FN0950 | -
precorrin-8X methylmutase | Cobalt-precorrin 8 <-> Cobyrinate + H+ | cytosol | 5.4.1.2, 5.4.99.60 | fnu:FN0970 | -
Cobyrinate:L-Glutamine Amido-Ligase (Adp-Forming) | 2 H2O + 2 ATP + 2 L-Glutamine + Cobyrinate <-> Cob(II)yrinate diamide + 2 ADP + 2 Phosphate + 2 L-Glutamate + 2 H+ | cytosol | 6.3.5.11 | fnu:FN0972 | -
adenosylcobyric acid synthase (glutamine-hydrolysing) | Adenosyl cobyrinate diamide + 4 H2O + 4 ATP + 4 L-Glutamine <-> Adenosylcobyric acid + 4 ADP + 4 Phosphate + 4 L-Glutamate + 4 H+ | cytosol | 6.3.5.10 | fnu:FN2070 or fnu:FN0977 | -
Glutamate--Trna Ligase | tRNA-Glu + ATP + L-Glutamate <-> L-Glutamyl-tRNA-Glu + PPi + AMP + H+ | cytosol | 6.1.1.17, 6.1.1.24 | fnu:FN1340 | -
L-Glutamate-Semialdehyde: Nadp+ Oxidoreductase(L-Glutamyl-Trna(Glu)-Forming) | NADPH + H+ + L-Glutamyl-tRNA-Glu <-> NADP + L-Glutamate1-semialdehyde + tRNA-Glu | cytosol | 1.2.1.70 | fnu:FN0646 | -
(S)-4-Amino-5-oxopentanoate 4,5-aminomutase | L-Glutamate1-semialdehyde <-> 5-Aminolevulinate | cytosol | 5.4.3.8 | lis:LIL_11808 or fnu:FN0540 | -
5-Aminolevulinate hydro-lyase(adding 5-aminolevulinate and | 2 5-Aminolevulinate -> Porphobilinogen + 2 H2O + H+ | cytosol | 4.2.1.24 | fnu:FN0460 | -
(4-[2-carboxyethyl]-3-[carboxymethyl]pyrrol-2-yl)methyltransferase (hydrolysing) | H2O + 4 Porphobilinogen -> Hydroxymethylbilane + 4 NH3 | cytosol | 2.5.1.61, 4.3.1.8 | fnu:FN0645 | -
Hydroxymethylbilane hydro-lyase(cyclizing) | Hydroxymethylbilane <-> UroporphyrinogenIII + H2O | cytosol | 4.2.1.75 | fnu:FN0644 or ial:IALB_0540 | -
Uroporphyrinogen Iii Decarboxylase | 4 H+ + UroporphyrinogenIII -> 4 CO2 + CoproporphyrinogenIII | cytosol | 4.1.1.37 | - | -
Coproporphyrinogen-Iii:S-Adenosyl-L-Methionine Oxidoreductase(Decarboxylating) | CoproporphyrinogenIII + 2 S-Adenosyl-L-methionine <-> ProtoporphyrinogenIX + 2 5'-Deoxyadenosine + 2 CO2 + 2 L-Methionine | cytosol | 1.3.98.3, 1.3.99.22 | fus:HMPREF0409_01445 or fnt:HMPREF0405_01156 or stab:STABA_v1c04150 or phx:KGNDJEFE_01857 | -
protoporphyrinogen IX:menaquinone oxidoreductase | ProtoporphyrinogenIX + 3 mql7 <-> Protoporphyrin + 3 Menaquinol | cytosol | 1.3.5.3 | cbi:CLJ_B1069 | -
Magnesium-protoporphyrin IX chelatase | Mg + H2O + ATP + Protoporphyrin <-> Mg-protoporphyrin IX + ADP + Phosphate + 3 H+ | cytosol | 6.6.1.1 | tid:Thein_1998 | -
rxn06887 | 2 H2O + 2 ATP + 2 L-Glutamine + Hydrogenobyrinate <-> Hydrogenobyrinate diamide + 2 ADP + 2 Phosphate + 2 L-Glutamate + 2 H+ | cytosol | 6.3.5.9 | fnu:FN0972 | -
Adenosylcobinamide-Phosphate Synthase | ATP + (R)-1-Aminopropan-2-yl phosphate + Adenosylcobyric acid <-> ADP + Phosphate + H+ + Adenosyl cobinamide phosphate | cytosol | 6.3.1.10 | fnu:FN0975 | -
rxn04413 | GTP + Adenosyl cobinamide <-> Adenosyl cobinamide phosphate + GDP + H+ | cytosol | 2.7.1.156 | fnu:FN0913 | -
Adenosyl cobinamide phosphate guanyltransferase | GTP + Adenosyl cobinamide phosphate <-> Adenosylcobinamide-GDP + PPi | cytosol | 2.7.7.62 | fnu:FN0913 | -
Cobs | alpha-Ribazole + Adenosylcobinamide-GDP <-> H+ + GMP + Calomide | cytosol | 2.7.8.26 | fnu:FN0912 | -
Atp:Cob(I)Alamin Co-Beta-Adenosyltransferase | Cbl + ATP <-> Calomide + Triphosphate | cytosol | 2.5.1.17 | fnu:FN0085 or fnu:FN1303 or fnu:FN1790 | -
ATP:cobinamide Cobeta-adenosyltransferase | Cobinamide + ATP <-> Adenosyl cobinamide + Triphosphate | cytosol | 2.5.1.17 | fnu:FN1303 or fnu:FN1790 | -
ATP:cob(I)yrinic acid-a,c-diamide Cobeta-adenosyltransferase | Cob(I)yrinate diamide + ATP <-> Adenosyl cobyrinate diamide + Triphosphate | cytosol | 2.5.1.17 | fnu:FN1303 or fnu:FN1790 | -
Adenosyl cobinamide kinase | Adenosyl cobinamide + ATP <-> Adenosyl cobinamide phosphate + ADP + H+ | cytosol | 2.7.1.156 | fnu:FN0913 | -
adenosylcobyric acid:(R)-1-aminopropan-2-ol ligase (ADP-forming) | 1-Aminopropan-2-ol + ATP + Adenosylcobyric acid <-> ADP + Phosphate + H+ + Adenosyl cobinamide | cytosol | 6.3.1.10 | fnu:FN0975 | -
Cobalt-Precorrin5A Hydrolase | H2O + Cobalt-precorrin 5 <-> H+ + Acetaldehyde + Cobalt-precorrin 5B | cytosol | 3.7.1.12 | fnu:FN0952 | -
CobT | Dimethylbenzimidazole + Nicotinate ribonucleotide <-> alpha-Ribazole 5'-phosphate + H+ + Niacin | cytosol | 2.4.2.21 | fnu:FN0910 | -
alpha-ribazole 5-phosphate phosphatase | H2O + alpha-Ribazole 5'-phosphate -> alpha-Ribazole + Phosphate | cytosol | 3.1.3.73 | fnu:FN0911 | -
L-threonine-O-3-phosphate carboxy-lyase | L-Threonine phosphate + H+ -> (R)-1-Aminopropan-2-yl phosphate + CO2 | cytosol | 4.1.1.81 | fnu:FN0973 | -
rxn11665 | Mg-Protoporphyrin IX 13-monomethyl ester + H2O + A <-> 13(1)-Hydroxy-Mg-protoporphyrin IX 13-monomethyl ester + AH2 | cytosol | - | mvc:MSVAZ_0811 or meb:Abm4_1311 or amic:Ami3637_00330 or win:WPG_0958 or mxa:MXAN_4597 | -
rxn11666 | 13(1)-Hydroxy-Mg-protoporphyrin IX 13-monomethyl ester + A <-> 13(1)-Oxo-Mg-protoporphyrin IX 13-monomethyl ester + AH2 | cytosol | - | mvc:MSVAZ_0811 or meb:Abm4_1311 or amic:Ami3637_00330 or win:WPG_0958 or mxa:MXAN_4597 | -
rxn11667 | 13(1)-Oxo-Mg-protoporphyrin IX 13-monomethyl ester + A <-> Divinylprotochlorophyllide + AH2 | cytosol | - | mvc:MSVAZ_0811 or meb:Abm4_1311 or amic:Ami3637_00330 or win:WPG_0958 or mxa:MXAN_4597 | -
Precorrin 8X 11,12-methylmutase | Precorrin 8 + 3 H+ <-> Hydrogenobyrinate | cytosol | 5.4.1.2, 5.4.99.61 | fnu:FN0970 | -
precorrin-6Y:NADP+ oxidoreductase | Precorrin 6B + NADP <-> Precorrin 6A + NADPH + H+ | cytosol | 1.3.1.54 | fnu:FN0950 | -

Genes: fne:FSDG_00506, mif:Metin_1179, fnu:FN0460, fnu:FN0951, fnu:FN0645, fnu:FN2070, fnu:FN0977, fus:HMPREF0409_01445, fnt:HMPREF0405_01156, stab:STABA_v1c04150, phx:KGNDJEFE_01857, fnu:FN0966, fnu:FN0910, vbc:C5Q97_14600, kal:KALB_1452, fnu:FN1263, lis:LIL_11808, fnu:FN0540, fnu:FN0973, fnu:FN0911, fnu:FN0085, fnu:FN1303, fnu:FN1790, fpa:FPR_29210, fpr:FP2_02770, pth:PTH_0951, fnu:FN0967, mvc:MSVAZ_0811, meb:Abm4_1311, amic:Ami3637_00330, win:WPG_0958, mxa:MXAN_4597, fnu:FN0952, fnu:FN0539, fnu:FN1340, fnu:FN0913, fnu:FN0970, fnu:FN0975, fnu:FN0644, ial:IALB_0540, fnu:FN0950, fnu:FN0972, cbi:CLJ_B1069, fnt:HMPREF0405_00807, tid:Thein_1998, fnu:FN0964, fnu:FN0646, fnu:FN0912